Bisphenol degradation in Geobacillus thermodenitrificans (strain NG80-2)
Subsystem of Path2Models BMID000000141494, a genome-scale metabolic model of Geobacillus thermodenitrificans (strain NG80-2). It holds 1 reaction and 1 gene.
The model assigns no subsystems; reactions are grouped by the KEGG pathway of their KEGG reaction, so a group may be only a fragment of its pathway. Arrows are two-way because the pipeline did not curate directions.

1. R06891, EC 1.1.1.-
   H(+) + NADH(2-) + 4'-hydroxyacetophenone <=> 4-(1-hydroxyethyl)phenol + NAD(+)  (intracellular)
   Genes: GTNG_2878